Pyrimidine metabolism in Yarrowia lipolytica
Subsystem of Genome-scale model of Yarrowia lipolytica W29 (yhong075-sketch/iyali26_gem), a genome-scale metabolic model of Yarrowia lipolytica. It holds 64 reactions and 29 genes.

reaction | equation | compartment | EC | gene rule | PMID
R56: 5'-nucleotidase (CMP) | H2O + CMP => phosphate + cytidine | cytoplasm | 3.1.3.5, 3.1.3.-, 3.1.3.2, 3.1.3.91 | YALI1_F34187g [YALI1F34187g] | -
R249: cytidine deaminase | H2O + cytidine => ammonium + uridine | cytoplasm | 3.5.4.5 | YALI1_D21023g [YALI1D21023g] | -
R786: uridine kinase (ATP:uridine) | ATP + uridine => ADP + UMP | cytoplasm | 2.7.1.48 | YALI1_E36477g [YALI1E36477g] | -
R58: 5'-nucleotidase (UMP) | H2O + UMP => phosphate + uridine | cytoplasm | 3.1.3.5, 3.1.3.-, 3.1.3.2, 3.1.3.91 | YALI1_F34187g [YALI1F34187g] | -
R787: uridine kinase (GTP:uridine) | uridine + GTP => UMP + GDP | cytoplasm | 2.7.1.48 | YALI1_E36477g [YALI1E36477g] | -
R781: UMP kinase | ATP + UMP <=> UDP + ADP | cytoplasm | 2.7.4.14, 2.7.4.22, 2.7.4.4 | YALI1_F12969g [YALI1F12969g] | -
R1918: UTP:uridine 5'-phosphotransferase | uridine + UTP <=> UDP + UMP | cytoplasm | 2.7.1.48 | YALI1_E36477g [YALI1E36477g] | -
R1919: ITP:uridine 5'-phosphotransferase | uridine + ITP <=> UMP + IDP | cytoplasm | 2.7.1.48 | YALI1_E36477g [YALI1E36477g] | -
R1921: dATP:uridine 5'-phosphotransferase | uridine + dATP <=> UMP + dADP | cytoplasm | 2.7.1.48 | YALI1_E36477g [YALI1E36477g] | -
R1922: dGTP:uridine 5'-phosphotransferase | uridine + dGTP <=> UMP + dGDP | cytoplasm | 2.7.1.48 | YALI1_E36477g [YALI1E36477g] | -
R1925: dTTP:uridine 5'-phosphotransferase | uridine + dTTP <=> UMP + dTDP | cytoplasm | 2.7.1.48 | YALI1_E36477g [YALI1E36477g] | -
R1926: dCTP:uridine 5'-phosphotransferase | uridine + dCTP <=> UMP + dCDP | cytoplasm | 2.7.1.48 | YALI1_E36477g [YALI1E36477g] | -
R1927: dUTP:uridine 5'-phosphotransferase | uridine + dUTP <=> UMP + dUDP | cytoplasm | 2.7.1.48 | YALI1_E36477g [YALI1E36477g] | -
R597: nucleoside diphosphate kinase | ATP + dUDP <=> ADP + dUTP | cytoplasm | 2.7.4.6 | YALI1_F12874g [YALI1F12874g] | -
R291: dUTP diphosphatase | H2O + dUTP => diphosphate + dUMP | cytoplasm | 3.6.1.23 | COBRAProtein295 [YALI1F25908g] | -
R258: dCMP deaminase | H2O + dCMP <=> ammonium + dUMP | cytoplasm | 3.5.4.12 | YALI1_C32031g [YALI1C32031g] | -
R762: thymidylate synthase | 5,10-methylenetetrahydrofolate + dUMP => dihydrofolic acid + dTMP + 2 H+_p+1 | cytoplasm | 2.1.1.45 | YALI1_C15297g [YALI1C15297g] | -
R159: pyrimidine-specific carbamoyl-phosphate synthase/aspartate carbamoyltransferase (channelled) | L-aspartate + H+_p+1 + L-glutamine + 2 ATP + bicarbonate + H2O => 2 phosphate + N-carbamoyl-L-aspartate + 2 ADP + L-glutamate | cytoplasm | 2.1.3.2, 3.5.1.2, 6.3.4.16, 6.3.5.5 | COBRAProtein183 [YALI1E11768g] | -
R276: dihydroorotase | H2O + (S)-dihydroorotate <=> N-carbamoyl-L-aspartate | cytoplasm | 3.5.2.3 | YALI1_F29987g [YALI1F29987g] | -
R611: orotate phosphoribosyltransferase | diphosphate + orotidine 5'-(dihydrogen phosphate) <=> PRPP + orotate + 2 H+_p+1 | cytoplasm | 2.4.2.10 | COBRAProtein546 [YALI1F28485g] | -
R612: orotidine-5'-phosphate decarboxylase | 3 H+_p+1 + orotidine 5'-(dihydrogen phosphate) => CO2 + UMP | cytoplasm | 4.1.1.23 | URA3 [YALI1E31685g] | -
R755: thioredoxin reductase (NADPH) | H+_p+1 + NADPH + TRX1-disulphide => NADP(+)_C21H28N7O17P3 + TRX1 | cytoplasm | 1.8.1.9 | COBRAProtein640 [YALI1D35735g] and YALI1_F02309g [YALI1F02309g] | -
R703: ribonucleoside-triphosphate reductase (CTP) | CTP + TRX1 => H2O + dCTP + TRX1-disulphide | cytoplasm | 1.17.4.2 | YALI1_F02309g [YALI1F02309g] | -
R259: dCTP deaminase | H2O + dCTP => ammonium + dUTP | cytoplasm | 3.5.4.12 | YALI1_C32031g [YALI1C32031g] | -
R1929: dUTP:cytidine 5'-phosphotransferase | cytidine + dUTP <=> CMP + dUDP | cytoplasm | 2.7.1.48 | YALI1_E36477g [YALI1E36477g] | -
R788: uridylate kinase (dUMP) | ATP + dUMP <=> ADP + dUDP | cytoplasm | 2.7.4.9, 2.7.4.13, 2.7.4.14, 2.7.4.4 | YALI1_F12969g [YALI1F12969g] | -
R591: nucleoside diphosphate kinase | ATP + dCDP <=> ADP + dCTP | cytoplasm | 2.7.4.6 | YALI1_F12874g [YALI1F12874g] | -
R1928: dCTP:cytidine 5'-phosphotransferase | cytidine + dCTP <=> CMP + dCDP | cytoplasm | 2.7.1.48 | YALI1_E36477g [YALI1E36477g] | -
R1060: cytidylate kinase (dCMP) | ATP + dCMP <=> ADP + dCDP | cytoplasm | 2.7.4.14, 2.7.4.13, 2.7.4.25 | YALI1_F12969g [YALI1F12969g] | -
R705: ribonucleoside-triphosphate reductase (UTP) | UTP + TRX1 => H2O + dUTP + TRX1-disulphide | cytoplasm | 1.17.4.2 | YALI1_F02309g [YALI1F02309g] | -
R708: ribonucleotide reductase | CDP + TRX1 => H2O + TRX1-disulphide + dCDP | cytoplasm | 1.17.4.1 | YALI1_D04261g [YALI1D04261g] or YALI1_F39330g [YALI1F39330g] or YALI1_B05072g [YALI1B05072g] | -
R1913: ribonucleotide reductase | UDP + TRX1 => H2O + TRX1-disulphide + dUDP | cytoplasm | 1.17.4.1 | YALI1_F39330g [YALI1F39330g] or (YALI1_B05072g [YALI1B05072g] and YALI1_F02309g [YALI1F02309g]) | -
R783: uracil phosphoribosyltransferase | PRPP + uracil + 5 H+_p+1 => UMP + diphosphate | cytoplasm | 2.4.2.9 | YALI1_F38986g [YALI1F38986g] | -
R2085: UMP:diphosphate phospho-alpha-D-ribosyltransferase | PRPP + uracil + 5 H+_p+1 => UMP + diphosphate | cytoplasm | 2.4.2.9 | YALI1_E24479g [YALI1E24479g] or YALI1_F38986g [YALI1F38986g] | -
R290: dTMP kinase | ATP + dTMP <=> ADP + dTDP | cytoplasm | 2.7.4.9 | YALI1_C18590g [YALI1C18590g] | -
R593: nucleoside diphosphate kinase | ATP + dTDP <=> ADP + dTTP | cytoplasm | 2.7.4.6 | YALI1_F12874g [YALI1F12874g] | -
R1924: dTTP:cytidine 5'-phosphotransferase | cytidine + dTTP <=> CMP + dTDP | cytoplasm | 2.7.1.48 | YALI1_E36477g [YALI1E36477g] | -
R1948: dTDP phosphohydrolase | H2O + dTDP => phosphate + dTMP | cytoplasm | 3.6.1.5, 3.6.1.55, 3.6.1.6, 3.6.1.- | YALI1_C27061g [YALI1C27061g] or YALI1_A01198g [YALI1A01198g] | -
R983: 5'-nucleotidase (dTMP) | H2O + dTMP => phosphate + thymidine | cytoplasm | 3.1.3.5, 3.1.3.-, 3.1.3.31, 3.1.3.89, 3.1.3.35 | YALI1_F34187g [YALI1F34187g] | -
R761: thymidine phosphorylase | phosphate + thymidine <=> 2-deoxy-D-ribofuranose 1-phosphate + thymine | cytoplasm | 2.4.2.4, 2.4.2.1 | YALI1_F37714g [YALI1F37714g] | -
R264: deoxyuridine phosphorylase | phosphate + 2'-deoxyuridine <=> uracil + 2-deoxy-D-ribofuranose 1-phosphate | cytoplasm | 2.4.2.1 | YALI1_F37714g [YALI1F37714g] | -
R1949: dTTP nucleotidohydrolase | H2O + dTTP => phosphate + dTDP | cytoplasm | 3.6.1.5, 3.6.1.15, 3.6.1.39 | YALI1_C27061g [YALI1C27061g] or YALI1_A01198g [YALI1A01198g] | -
R1923: dGTP:cytidine 5'-phosphotransferase | cytidine + dGTP <=> CMP + dGDP | cytoplasm | 2.7.1.48 | YALI1_E36477g [YALI1E36477g] | -
R1920: dATP:cytidine 5'-phosphotransferase | cytidine + dATP <=> CMP + dADP | cytoplasm | 2.7.1.48 | YALI1_E36477g [YALI1E36477g] | -
R1917: ITP:cytidine 5'-phosphotransferase | cytidine + ITP <=> CMP + IDP | cytoplasm | 2.7.1.48 | YALI1_E36477g [YALI1E36477g] | -
R250: cytidine kinase (GTP) | cytidine + GTP => CMP + GDP | cytoplasm | 2.7.1.48 | YALI1_E36477g [YALI1E36477g] | -
R1915: ATP:cytidine 5'-phosphotransferase | ATP + cytidine <=> CMP + ADP | cytoplasm | 2.7.1.48 | YALI1_E36477g [YALI1E36477g] | -
R1916: UTP:cytidine 5'-phosphotransferase | cytidine + UTP <=> UDP + CMP | cytoplasm | 2.7.1.48 | YALI1_E36477g [YALI1E36477g] | -
R252: cytosine deaminase | H2O + cytosine => ammonium + uracil | cytoplasm | 3.5.4.1 | YALI1_F29751g [YALI1F29751g] | -
R316: dihydoorotic acid dehydrogenase | fumarate + (S)-dihydroorotate => orotate + succinate | cytoplasm | 1.3.98.1, 1.3.5.2 | YALI1_D23995g [YALI1D23995g] | -
R585: nucleoside diphosphatase | UDP + H2O => phosphate + UMP | cytoplasm | 3.6.1.5 | YALI1_C27061g [YALI1C27061g] | -
R603: nucleoside-diphosphate kinase (ATP:UDP) | UDP + ATP <=> ADP + UTP | cytoplasm | 2.7.4.6 | YALI1_F12874g [YALI1F12874g] | -
R241: CTP synthase (glutamine) | H2O + L-glutamine + ATP + UTP => phosphate + L-glutamate + ADP + CTP | cytoplasm | 6.3.4.2 | YALI1_B07366g [YALI1B07366g] | -
R589: nucleoside diphosphate kinase | ATP + CDP <=> ADP + CTP | cytoplasm | 2.7.4.6 | YALI1_F12874g [YALI1F12874g] | -
R600: nucleoside triphosphatase | H2O + CTP => phosphate + CDP | cytoplasm | 3.6.1.5 | YALI1_C27061g [YALI1C27061g] | -
R587: nucleoside diphosphatase | H2O + CDP => phosphate + CMP | cytoplasm | 3.6.1.5 | YALI1_C27061g [YALI1C27061g] | -
R1059: cytidylate kinase (CMP) | CMP + ATP <=> ADP + CDP | cytoplasm | 2.7.4.14, 2.7.4.25 | YALI1_F12969g [YALI1F12969g] | -
R242: CTP synthase (NH3) | ammonium + ATP + UTP => phosphate + ADP + CTP | cytoplasm | 6.3.4.2 | YALI1_B07366g [YALI1B07366g] | -
R599: nucleoside triphosphatase | H2O + UTP => UDP + phosphate | cytoplasm | 3.6.1.5 | YALI1_C27061g [YALI1C27061g] | -
R1943: Uridine triphosphate pyrophosphohydrolase | H2O + UTP => UMP + diphosphate | cytoplasm | 3.6.1.19, 3.6.1.66 | COBRAProtein966 [YALI1B29883g] | -
R756: thioredoxin reductase (NADPH) | H+_p+1 + NADPH + TRX1-disulphide => NADP(+)_C21H28N7O17P3 + TRX1 | mitochondria | 1.8.1.9, 1.8.1.7 | (YALI1_E27791g [YALI1E27791g] and COBRAProtein640 [YALI1D35735g]) or (COBRAProtein374 [YALI1E21406g] and YALI1_F02309g [YALI1F02309g]) | -
R981: 5'-nucleotidase (dCMP) | H2O + dCMP => phosphate + deoxycytidine | cytoplasm | 3.1.3.5, 3.1.3.-, 3.1.3.2, 3.1.3.89 | YALI1_F34187g [YALI1F34187g] | -
R260: deoxycytidine deaminase | H2O + deoxycytidine => ammonium + 2'-deoxyuridine | cytoplasm | 3.5.4.5 | YALI1_D21023g [YALI1D21023g] | -
R1914: ribonucleotide reductase | TRX1 [nucleus] + UDP [nucleus] => H2O [cytoplasm] + TRX1-disulphide [nucleus] + dUDP [nucleus] | several | 1.17.4.1 | YALI1_F39330g [YALI1F39330g] or (YALI1_B05072g [YALI1B05072g] and YALI1_F02309g [YALI1F02309g]) | -

Genes: YALI1_F34187g, COBRAProtein183, YALI1_B07366g, YALI1_D21023g, YALI1_E36477g, YALI1_F29751g, YALI1_C32031g, YALI1_F37714g, YALI1_F29987g, YALI1_C18590g, COBRAProtein295, YALI1_D23995g, YALI1_C27061g, YALI1_F12874g, COBRAProtein546, URA3, YALI1_F02309g, YALI1_D04261g, YALI1_F39330g, YALI1_B05072g, COBRAProtein640, YALI1_E27791g, COBRAProtein374, YALI1_C15297g, YALI1_F12969g, YALI1_F38986g, COBRAProtein966, YALI1_A01198g, YALI1_E24479g